Reactions with no subsystem in Saccharomyces cerevisiae (part 2 of 2)
Subsystem of Saccharomyces cerevisiae-M-839.6428285154486 (SandraCastilloPriego/CarveFungi), a genome-scale metabolic model of Saccharomyces cerevisiae. It holds 237 reactions and 77 genes.

112. sterol estarase (3.1.1.13)
   ergosteryl ester + H2O => ergosterol + fatty acid  (lipid particle)

113. sterol estarase (3.1.1.13)
   fecosterol ester + H2O => fatty acid + fecosterol  (cytosol)
   Genes: NP_013015.1

114. sterol estarase (3.1.1.13)
   fecosterol ester + H2O => fatty acid + fecosterol  (lipid particle)

115. sterol estarase (3.1.1.13)
   H2O + lanosterol ester => fatty acid + lanosterol  (cytosol)
   Genes: NP_013015.1

116. sterol estarase (3.1.1.13)
   H2O + lanosteryl ester => fatty acid + lanosterol  (lipid particle)

117. sterol estarase (3.1.1.13)
   H2O + zymosterol ester => fatty acid + zymosterol  (cytosol)
   Genes: NP_013015.1

118. sterol estarase (3.1.1.13)
   H2O + zymosterol ester => fatty acid + zymosterol  (lipid particle)

119. phosphatidylcholine acylhydrolase (3.1.1.4|3.1.1.5), EC 3.1.1.32
   2 H2O + 1,2-diacyl-sn-glycero-3-phosphocholine => 2 fatty acid + sn-glycero-3-phosphocholine + H+  (cytosol)
   Genes: NP_013015.1 or NP_013652.1

120. phosphatidylcholine acylhydrolase (3.1.1.4|3.1.1.5), EC 3.1.1.32
   2 H2O + 1,2-diacyl-sn-glycero-3-phosphocholine => 2 fatty acid + sn-glycero-3-phosphocholine + H+  (endoplasmic reticulum)

121. acyl-CoA hydrolase (3.1.2.2|3.1.2.20)
   pentanoyl-CoA(4-) + H2O => pentanoate + coenzyme A(4-) + H+  (cytosol)

122. acyl-CoA hydrolase (3.1.2.2|3.1.2.20)
   pentanoyl-CoA(4-) + H2O => pentanoate + coenzyme A(4-) + H+  (peroxisome)

123. medium-chain acyl-CoA ligase (6.2.1.1|6.2.1.2)
   ATP(4-) + coenzyme A(4-) + hexanoate => AMP(2-) + hexanoyl-CoA(4-) + diphosphate(3-)  (peroxisome)

124. acyl-CoA hydrolase (3.1.2.2|3.1.2.20)
   H2O + hexanoyl-CoA(4-) => coenzyme A(4-) + H+ + hexanoate  (peroxisome)

125. long-chain-fatty-acid:CoA ligase (AMP-forming) (6.2.1.3)
   ATP(4-) + coenzyme A(4-) + (3Z)-octenoate => AMP(2-) + (3Z)-octenoyl-CoA + diphosphate(3-)  (peroxisome)

126. long-chain-fatty-acid:CoA ligase (AMP-forming) (6.2.1.3)
   ATP(4-) + coenzyme A(4-) + (9Z,12Z,15Z)-alpha-linolenate + 2 H+ => AMP(2-) + (9Z,12Z,15Z)-alpha-linolenoyl-CoA + diphosphate(3-)  (peroxisome)

127. acyl-CoA hydrolase (3.1.2.2|3.1.2.20)
   H2O + (9Z,12Z,15Z)-alpha-linolenoyl-CoA => coenzyme A(4-) + 3 H+ + (9Z,12Z,15Z)-alpha-linolenate  (peroxisome)

128. long-chain-fatty-acid:CoA ligase (AMP-forming) (6.2.1.3)
   ATP(4-) + coenzyme A(4-) + (9Z,12Z)-linoleate => AMP(2-) + (9Z,12Z)-linoleoyl-CoA + diphosphate(3-)  (peroxisome)

129. acyl-CoA thioesterase (3.1.2.2|3.1.2.20)
   H2O + (9Z,12Z)-linoleoyl-CoA => coenzyme A(4-) + H+ + (9Z,12Z)-linoleate  (peroxisome)

130. long-chain-fatty-acid:CoA ligase (AMP-forming) (6.2.1.3)
   ATP(4-) + coenzyme A(4-) + (9Z)-oleate => AMP(2-) + (9Z)-oleoyl-CoA + diphosphate(3-) + H+  (peroxisome)

131. oleoyl-CoA hydrolase (3.1.2.2|3.1.2.20)
   H2O + (9Z)-oleoyl-CoA => coenzyme A(4-) + (9Z)-oleate  (peroxisome)

132. long-chain-fatty-acid:CoA ligase (AMP-forming) (6.2.1.3)
   ATP(4-) + coenzyme A(4-) + decanoate => AMP(2-) + decanoyl-CoA + diphosphate(3-)  (peroxisome)

133. acyl-CoA hydrolase (3.1.2.2|3.1.2.20)
   H2O + decanoyl-CoA => coenzyme A(4-) + H+ + decanoate  (peroxisome)

134. long-chain-fatty-acid:CoA ligase (AMP-forming) (6.2.1.3)
   ATP(4-) + coenzyme A(4-) + undecanoate => AMP(2-) + diphosphate(3-) + undecanoyl-CoA + 2 H+  (peroxisome)

135. acyl-CoA hydrolase (3.1.2.2|3.1.2.20)
   undecanoyl-CoA + H2O + H+ => undecanoate + coenzyme A(4-)  (peroxisome)

136. long-chain-fatty-acid:CoA ligase (AMP-forming) (6.2.1.3)
   ATP(4-) + coenzyme A(4-) + dodecanoate => AMP(2-) + dodecanoyl-CoA + diphosphate(3-)  (peroxisome)

137. acyl-CoA hydrolase (3.1.2.2|3.1.2.19|3.1.2.20)
   H2O + dodecanoyl-CoA => coenzyme A(4-) + H+ + dodecanoate  (peroxisome)

138. long-chain-fatty-acid:CoA ligase (AMP-forming) (6.2.1.3)
   ATP(4-) + coenzyme A(4-) + tridecanoate => AMP(2-) + diphosphate(3-) + tridecanoyl-CoA  (peroxisome)

139. acyl-CoA hydrolase (3.1.2.2|3.1.2.20)
   tridecanoyl-CoA + H2O => tridecanoate + coenzyme A(4-) + H+  (peroxisome)

140. long-chain-fatty-acid:CoA ligase (AMP-forming) (6.2.1.3)
   ATP(4-) + coenzyme A(4-) + tetradecanoate => AMP(2-) + diphosphate(3-) + myristoyl-CoA(4-)  (peroxisome)

141. long-chain fatty-acyl-CoA hydrolase (3.1.2.2|3.1.2.20)
   H2O + myristoyl-CoA(4-) => coenzyme A(4-) + H+ + tetradecanoate  (peroxisome)

142. long-chain-fatty-acid:CoA ligase (AMP-forming) (6.2.1.3)
   ATP(4-) + coenzyme A(4-) + pentadecanoate => AMP(2-) + diphosphate(3-) + pentadecanoyl-CoA  (peroxisome)

143. acyl-CoA hydrolase (3.1.2.2|3.1.2.20)
   pentadecanoyl-CoA + H2O => pentadecanoate + coenzyme A(4-) + H+  (peroxisome)

144. long-chain-fatty-acid---CoA ligase (6.2.1.3)
   ATP(4-) + coenzyme A(4-) + palmitate => AMP(2-) + palmitoyl-CoA(4-) + diphosphate(3-)  (peroxisome)

145. long-chain-fatty-acid---CoA ligase (6.2.1.3)
   ATP(4-) + coenzyme A(4-) + (9Z)-hexadecenoate => AMP(2-) + (9Z)-palmitoleoyl-CoA + diphosphate(3-)  (peroxisome)

146. palmitoyl-CoA hydrolase (3.1.2.2|3.1.2.20)
   H2O + (9Z)-palmitoleoyl-CoA => coenzyme A(4-) + H+ + (9Z)-hexadecenoate  (peroxisome)

147. long-chain-fatty-acid---CoA ligase (6.2.1.3)
   ATP(4-) + coenzyme A(4-) + H+ + stearate => AMP(2-) + diphosphate(3-) + stearoyl-CoA(4-)  (peroxisome)

148. stearoyl-CoA hydrolase (3.1.2.2|3.1.2.20)
   H2O + stearoyl-CoA(4-) => coenzyme A(4-) + 2 H+ + stearate  (peroxisome)

149. long-chain-fatty-acid---CoA ligase (6.2.1.3)
   ATP(4-) + behenate + coenzyme A(4-) => AMP(2-) + behenoyl-CoA(4-) + diphosphate(3-)  (peroxisome)

150. long-chain-fatty-acid---CoA ligase (6.2.1.3)
   ATP(4-) + coenzyme A(4-) + heptanoate => AMP(2-) + heptanoyl-CoA + diphosphate(3-)  (peroxisome)

151. acyl-CoA hydrolase (3.1.2.2|3.1.2.20)
   heptanoyl-CoA + H2O => heptanoate + coenzyme A(4-) + H+  (peroxisome)

152. long-chain-fatty-acid---CoA ligase (6.2.1.3)
   ATP(4-) + coenzyme A(4-) + octanoate => AMP(2-) + octanoyl-CoA(4-) + diphosphate(3-)  (peroxisome)

153. acyl-CoA hydrolase (3.1.2.2|3.1.2.20)
   H2O + octanoyl-CoA(4-) => coenzyme A(4-) + H+ + octanoate  (peroxisome)

154. long-chain-fatty-acid---CoA ligase (6.2.1.3)
   ATP(4-) + coenzyme A(4-) + nooate => AMP(2-) + nooyl-CoA + diphosphate(3-)  (peroxisome)

155. acyl-CoA hydrolase (3.1.2.2|3.1.2.20)
   nooyl-CoA + H2O => nooate + coenzyme A(4-) + H+  (peroxisome)

156. (3.1.3.104)
   5-amino-6-(5-phosphoribitylamino)uracil(2-) + H2O => 5-amino-6-(D-ribitylamino)uracil + phosphate  (cytosol)

157. phosphatidylinositol 3.5-bisphosphate 5-phosphatase (3.1.3.-)
   H2O + 1-phosphatidyl-1D-myo-inositol 3,5-bisphosphate(5-) => phosphate + 1-phosphatidyl-1D-myo-inositol 3-phosphate(3-)  (cytosol)

158. 1-acyl-sn-glycerol 3-phosphate phosphohydrolase (3.1.3.2|3.1.3.106)
   1-acyl-sn-glycerol 3-phosphate + H2O => 1-acylglycerol + phosphate  (cytosol)
   Genes: NP_010260.1 or NP_012087.1 or NP_009650.1 or NP_009651.3 or NP_009434.1

159. (3.1.3.4)
   H2O + phosphatidate => 1,2-diacyl-sn-glycerol + phosphate  (cytosol)
   Genes: NP_013888.1

160. triacylglycerol lipase (3.1.1.3)
   1,2-diacyl-sn-glycerol + H2O => 2-monoglyceride + fatty acid  (cytosol)
   Genes: NP_013015.1

161. (3.1.3.4|3.1.3.-)
   sphingosine 1-phosphate(1-) + H2O => sphingosine(1+) + phosphate  (cytosol)
   Genes: NP_013888.1

162. uracil phosphoribosyltransferas (3.2.2.-), EC 2.4.2.9
   H2O + UMP(2-) => aldehydo-D-ribose 5-phosphate(2-) + uracil  (cytosol)
   Genes: NP_011996.2

163. adenosine-3'.5'-bisphosphate 3'-phosphohydrolase (3.1.3.7)
   H2O + adenosine 3',5'-bismonophosphate(4-) => AMP(2-) + phosphate  (cytosol)
   Genes: NP_014577.1

164. (3.1.3.84)
   ADP ribose 1''-phosphate + H2O => ADP-D-ribose(2-) + phosphate  (cytosol)
   Genes: NP_009578.1

165. (3.6.1.13|3.6.1.21|3.6.1.53|3.6.1.-)
   ADP-D-ribose(2-) + H2O => AMP(2-) + aldehydo-D-ribose 5-phosphate(2-) + 2 H+  (cytosol)

166. pseudouridine-5'-phosphate phosphohydrolase (3.1.3.96)
   pseudouridine 5'-phosphate(2-) + H2O => pseudouridine + phosphate  (cytosol)
   Genes: NP_012891.4

167. lysyl oxidase (3.5.1.98)
   N(6)-acetyl-L-lysine + H2O <=> acetate + L-lysinium  (cytosol)
   Genes: NP_015209.1 or NP_014377.1

168. lysyl oxidase (3.5.1.98)
   N(6)-acetyl-L-lysine + H2O <=> acetate + L-lysinium  (nucleus)
   Genes: NP_015209.1 or NP_014377.1

169. (3.6.1.17|3.6.1.40.5)
   P(1),P(4)-bis(5'-adenosyl) tetraphosphate(4-) + H2O => AMP(2-) + ATP(4-) + 2 H+  (cytosol)
   Genes: NP_010158.1

170. purine-nucleoside phosphorylase (2.4.2.1)
   5'-deoxyadenosine + ATP(4-) + H2O + H+ => ADP(3-) + adenine + D-5-deoxyribose 1-phosphate  (cytosol)
   Genes: NP_013310.1

171. (5.3.1.23)
   D-5-deoxyribose 1-phosphate <=> D-5-deoxyribulose 1-phosphate  (cytosol)
   Genes: NP_015443.1

172. (4.1.2.62)
   D-5-deoxyribulose 1-phosphate <=> glycerone phosphate + acetaldehyde + 2 H+  (cytosol)

173. 6.3.4.-|6.3.4.16|6.3.4.10|6.3.4.11|6.3.4.15|6.3.4.9
   2 ATP(4-) + hydrogencarbonate + ammonium => 2 ADP(3-) + carbamoyl phosphate(2-) + 2 H+ + phosphate  (cytosol)

174. 5.1.1.-|5.1.1.11
   ATP(4-) + H2O + L-phenylalanine zwitterion => AMP(2-) + D-phenylalanine + diphosphate(3-) + H+  (cytosol)

175. 6.3.1.-|6.3.1.1
   ATP(4-) + L-aspartate + ammonium => AMP(2-) + diphosphate(3-) + H+ + L-asparagine zwitterion  (cytosol)

176. (3.6.1.5|3.6.5.1|3.6.5.2|3.6.5.3|3.6.5.4|3.6.5.5|3.6.5.6)
   GTP(4-) + H2O => GDP(3-) + H+ + phosphate  (cytosol)
   Genes: NP_013100.1 or NP_015413.1

177. (3.6.1.52)
   H2O + 1,5-bis(diphospho)-1D-myo-inositol 2,3,4,6-tetrakisphosphate(13-) => 2 H+ + phosphate + 1-diphospho-1D-myo-inositol 2,3,4,5,6-pentakisphosphate(13-)  (cytosol)

178. Apyrase(3.6.1.5)
   GTP(4-) + 2 H2O => GMP(2-) + 2 H+ + 2 phosphate  (cytosol)

179. trans-cinnamate carboxy-lyase (4.1.1.102)
   trans-cinnamate(1-) + H+ => vinylbenzene + CO2  (cytosol)
   Genes: NP_010828.1

180. (2R,3S)-3-isopropylmalate hydro-lyase (2-isopropylmaleate-forming) (4.2.1.33)
   2-isopropylmaleate(2-) + H2O <=> 3-carboxy-2-hydroxy-4-methylpentanoate  (cytosol)
   Genes: NP_011506.1

181. (7.2.2.19|7.1.2.2|7.1.2.1), EC 3.6.3.14
   ADP(3-) + 3 H+ + phosphate => ATP(4-) + H2O + 2 H+  (mitochondrion)

182. artificial
   4.9208 Chitin monomer => chitin 1 g  (cytosol)

183. artificial
   0.954 dATP(4-) + 0.636 dCTP(4-) + 0.636 dGTP(4-) + 0.954 dTTP(4-) + H2O + 3.179 H+ => DNA 1 g + 3.179 diphosphate(3-)  (cytosol)

184. artificial
   6.1736 (1->3)-beta-D-glucan => (1->3)-beta-D-glucan 1 g  (cytosol)

185. artificial
   6.1736 Mannan => Mannan  (cytosol)

186. artificial
   1.1252 Ala-tRNA(Ala) + 0.3941 Arg-tRNA(Arg) + 0.2494 Asn-tRNA(Asn) + 0.7296 Asp-tRNA(Asp) + 0.0162 Cys-tRNA(Cys) + 0.2585 Gln-tRNA(Gln) + 0.7402 Glu-tRNA(Glu) + 0.7122 Gly-tRNA(Gly) + 18.0785 GTP(4-) + 19.0785 H2O + 0.1626 His-tRNA(His) + 0.4726 Ile-tRNA(Ile) + 0.7269 Leu-tRNA(Leu) + 0.7019 Lys-tRNA(Lys) + 0.1243 Met-tRNA(Met) + 0.3284 Phe-tRNA(Phe) + 0.4039 Pro-tRNA(Pro) + 0.4547 Ser-tRNA(Ser) + 0.4694 Thr-tRNA(Thr) + 0.0697 Trp-tRNA(Trp) + 0.2502 Tyr-tRNA(Tyr) + 0.649 Val-tRNA(Val) => 18.0785 GDP(3-) + 26.7439 H+ + 18.0785 phosphate + protein + 1.1252 TRNA(Ala) + 0.3941 TRNA(Arg) + 0.2494 TRNA(Asn) + 0.7296 TRNA(Asp) + 0.0162 TRNA(Cys) + 0.2585 TRNA(Gln) + 0.7402 tRNA(Glu) + 0.7122 TRNA(Gly) + 0.1626 TRNA(His) + 0.4726 TRNA(Ile) + 0.7269 TRNA(Leu) + 0.7019 TRNA(Lys) + 0.1243 TRNA(Met) + 0.3284 TRNA(Phe) + 0.4039 TRNA(Pro) + 0.4547 TRNA(Ser) + 0.4694 TRNA(Thr) + 0.0697 TRNA(Trp) + 0.2502 TRNA(Tyr) + 0.649 TRNA(Val)  (cytosol)

187. artificial
   2.52112 ergosterol => ergosterol 1 g  (endoplasmic reticulum)

188. artificial
   0.96 ergosterol 1 g + 0.04 zymosterol => sterol  (endoplasmic reticulum)

189. artificial
   2.59985 zymosterol => zymosterol  (endoplasmic reticulum)

190. artificial
   2.9211 alpha,alpha-trehalose => Trehalose 1 g  (cytosol)

191. proton leakage
   H+ (hi_m) => H+ (h_m)  (mitochondrion)

192. spontaneous
   3-carboxy-4-methyl-2-oxopentanoate + H+ => 4-methyl-2-oxopentanoate + CO2  (cytosol)

193. 2.5.1.141
   2-trans,6-trans-farnesyl diphosphate(3-) + H2O + ferroheme b => diphosphate(3-) + Fe(II)-heme o  (mitochondrion)
   Genes: NP_015153.1

194. 3.1.2.27|3.1.2.5
   (S)-3-hydroxy-3-methylglutaryl-CoA + H2O + H+ => 3-hydroxy-3-methylglutarate + coenzyme A(4-)  (cytosol)

195. 1.5.1.53, EC 1.5.1.20
   (6R)-5,10-methylenetetrahydrofolate(2-) + H+ + NADPH(4-) => 5-methyltetrahydrofolate(2-) + NADP(3-)  (cytosol)
   Genes: NP_015302.1 or NP_011390.2

196. 2.1.1.13
   5-methyltetrahydrofolate(2-) + L-homocysteine zwitterion => (6S)-5,6,7,8-tetrahydrofolate + L-methionine zwitterion  (cytosol)

197. L-methionine:thioredoxin-disulfide S-oxidoreductase, EC 1.8.4.11, 1.8.4.13
   H2O + L-methionine zwitterion + oxidized thioredoxin <=> 2 H+ + reduced thioredoxin + L-methionine (R)-S-oxide  (cytosol)
   Genes: NP_010960.1

198. 1.8.3.-|1.8.3.1
   H2O + dioxygen + sulfite => hydrogen peroxide + sulfate  (peroxisome)

199. 5.1.1.-|5.1.1.18
   L-serine zwitterion => D-serine  (cytosol)

200. 4.3.1.-|4.3.1.18
   D-serine => ammonium + pyruvate  (cytosol)
   Genes: NP_011319.2

201. 4.2.1.69
   Urea => cyanamide + H2O  (cytosol)
   Genes: NP_014064.1 or NP_116594.1

202. 1.14.15.46|1.14.15.45
   2-hexaprenyl-6-methoxyphenol + dioxygen + NADPH(4-) + H+ => 2-Hexaprenyl-6-methoxy-1,4-benzoquinone + NADP(3-) + H2O  (mitochondrion)

203. ceramide-1 hydroxylase (24C), EC 1.-.-.-
   ceramide A (C24) + H+ + NADPH(4-) + dioxygen => ceramide B (C24) + H2O + NADP(3-)  (cytosol)

204. ceramide-3 synthase (24C), EC 1.-.-.-
   ceramide B (C24) + H+ + NADPH(4-) + dioxygen => ceramide C (C24) + H2O + NADP(3-)  (cytosol)

205. ceramide-4 synthase (24C), EC 1.-.-.-
   ceramide C (C24) + H+ + NADPH(4-) + dioxygen => ceramide D (C24) + H2O + NADP(3-)  (cytosol)

206. inositol phosphorylceramide synthase (2.7.1.-)
   ceramide D (C24) + 1-phosphatidyl-1D-myo-inositol(1-) => 1,2-diacyl-sn-glycerol + inositol phosphorylceramide, ceramide-4 (24C)  (cytosol)

207. Mannosyl phosphorylinositol ceramide synthase (2.4.1.-)
   GDP-alpha-D-mannose(2-) + inositol phosphorylceramide, ceramide-4 (24C) => GDP(3-) + H+ + mannose-inositol phosphorylceramide, ceramide-4 (24C)  (cytosol)

208. mannosylinositol phosphorylceramide D (C24) SLIME rxn
   mannose-inositol phosphorylceramide, ceramide-4 (24C) => 1.1044 mannosylinositol phosphorylceramide backbone + 0.65312 chain  (cytosol)

209. inositol-P-ceramide D (C24)  SLIME rxn
   inositol phosphorylceramide, ceramide-4 (24C) => 0.94226 inositol-P-ceramide backbone + 0.65312 chain  (cytosol)

210. ceramide-4 (C24)  SLIME rxn
   ceramide D (C24) => 0.70014 ceramide backbone + 0.65312 chain  (cytosol)

211. episteryl ester hydrolase (16:1), EC 3.1.1.13
   H2O + episterol ester => H+ + (9Z)-hexadecenoate + 9xi-episterol  (cytosol)
   Genes: NP_013015.1

212. fecosterol ester hydrolase (16:1), EC 3.1.1.13
   H2O + fecosterol ester => H+ + (9Z)-hexadecenoate + fecosterol  (cytosol)
   Genes: NP_013015.1

213. lanosterol ester hydrolase (16:1), EC 3.1.1.13
   H2O + lanosterol ester => H+ + (9Z)-hexadecenoate + lanosterol  (cytosol)
   Genes: NP_013015.1

214. zymosterol ester hydrolase (16:1), EC 3.1.1.13
   H2O + zymosterol ester => H+ + (9Z)-hexadecenoate + zymosterol  (cytosol)
   Genes: NP_013015.1

215. cholesterol ester hydrolase (16:1), EC 3.1.1.13
   H2O + cholesterol ester => H+ + (9Z)-hexadecenoate + cholesterol  (cytosol)
   Genes: NP_013015.1

216. 1-phosphatidyl-1D-myo-inositol SLIME rxn
   1-phosphatidyl-1D-myo-inositol(1-) => 0.80903 1-phosphatidyl-1D-myo-inositol backbone + 0.51084 chain  (cytosol)

217. epysteryl ester SLIME rxn
   ergosterol ester => 0.66111 ergosterol ester backbone + 0.28247 chain  (cytosol)

218. phosphatidyl-L-serine SLIME rxn
   3-sn-phosphatidyl-L-serine(1-) => 0.73396 phosphatidyl-L-serine backbone + 0.51084 chain  (cytosol)

219. phosphatidylcholine (1-16:0, 2-16:1) [endoplasmic reticulum membrane] SLIME rxn
   1,2-diacyl-sn-glycero-3-phosphocholine => 0.73204 phosphatidylcholine backbone + 0.51084 chain  (cytosol)

220. phosphatidylethanolamine (1-16:0, 2-16:1) [endoplasmic reticulum membrane] SLIME rxn
   phosphatidylethanolamine zwitterion => 0.68995 phosphatidylethanolamine backbone + 0.51084 chain  (cytosol)

221. phosphatidylethanolamine (1-16:0, 2-16:1) [endoplasmic reticulum membrane] SLIME rxn
   triglyceride => 0.80532 triglyceride backbone + 0.76727 chain  (cytosol)

222. sn-glycerol 3-phosphate:ubiquinone oxidoreductase (1.1.5.3)
   sn-glycerol 3-phosphate(2-) + FAD(3-) + H+ => glycerone phosphate + FADH2(2-)  (mitochondrion)
   Genes: NP_012111.1

223. Electron-transferring-flavoprotein:ubiquinone oxidoreductase (1.5.5.1)
   FADH2(2-) + ubiquinone-6 <=> FAD(3-) + H+ + ubiquinol-6  (mitochondrion)
   Genes: NP_015001.1

224. (1.1.99.40)
   2-oxoglutarate + (S)-malate <=> (R)-2-hydroxyglutarate + oxaloacetate(2-)  (mitochondrion)
   Genes: NP_010103.1

225. (R)-2-hydroxyglutarate:pyruvate oxidoreductase [(R)-lactate-forming] (1.1.99.40)
   (R)-2-hydroxyglutarate + pyruvate => 2-oxoglutarate + (R)-lactate  (mitochondrion)
   Genes: NP_010103.1

226. ferrocytochrome-c:hydrogen-peroxide oxidoreductase (1.11.1.5)
   2 ferrocytochrome c + hydrogen peroxide => 2 ferricytochrome c + 2 H2O  (mitochondrion)
   Genes: NP_012992.1

227. Complex III (7.1.1.8), EC 1.10.2.2
   2 ferricytochrome c + 4 H+ + ubiquinol-6 => 2 ferrocytochrome c + 4 H+ + ubiquinone-6  (mitochondrion)
   Genes: NP_010890.3

228. Complex IV - Ferrocytochrome-c:oxygen oxidoreductase (1.7.2.1|1.9.3.1), EC 7.1.1.9
   4 ferrocytochrome c + 8 H+ + dioxygen => 4 ferricytochrome c + 2 H2O + 4 H+  (mitochondrion)
   Genes: NP_009306.1

229. (1.14.13.-)
   2-hexaprenyl-6-methoxy-3-methyl-1,4-benzoquinone + H+ + NADH(2-) + dioxygen => 2-hexaprenyl-5-hydroxy-6-methoxy-3-methyl-1,4-benzoquinone + H2O + NAD(1-)  (mitochondrion)

230. Dihydrolipoamide:NAD+ oxidoreductase (1.8.1.4)
   (R)-dihydrolipoamide + NAD(1-) <=> H+ + (R)-lipoamide + NADH(2-)  (mitochondrion)
   Genes: NP_116635.1

231. NADH:ubiquinone oxidoreductase (1.6.5.2|1.6.5.9|1.6.5.11 )
   H+ + NADH(2-) + ubiquinone-6 => NAD(1-) + ubiquinol-6  (mitochondrion)
   Genes: NP_013586.1 or NP_010198.1 or NP_013865.1

232. isobutyl acetate esterification (2.3.1.84)
   acetyl-CoA(4-) + isobutanol => coenzyme A(4-) + isobutyl acetate  (cytosol)
   Genes: NP_011693.1 or NP_015022.3

233. isobutyl acetate-hydrolyzing esterase, EC 3.1.-.-
   H2O + isobutyl acetate => acetate + H+ + isobutanol  (cytosol)

234. Mannosyl phosphorylinositol ceramide synthase (2.4.1.-)
   GDP-alpha-D-mannose(2-) + inositol phosphorylceramide, ceramide-1 (24C) => GDP(3-) + H+ + mannose-inositol phosphorylceramide, ceramide-1 (24C)  (endoplasmic reticulum)

235. mannosylinositol phosphoceramide inositolphosphotransferase (2.7.1.-)
   mannose-inositol phosphorylceramide, ceramide-1 (24C) + 1-phosphatidyl-1D-myo-inositol(1-) + 2 H+ => 1,2-diacyl-sn-glycerol + mannose-(inositol-P)2-ceramide, ceramide-1 (24C)  (endoplasmic reticulum)

236. phospholipase C-type activity (3.1.4.3), EC 3.1.4.-
   H2O + mannose-(inositol-P)2-ceramide, ceramide-1 (24C) => ceramide A (C24) + D-mannose inositol phosphate 2  (endoplasmic reticulum)

237. inositol phosphorylceramide synthase (2.7.1.-)
   ceramide A (C24) + 1-phosphatidyl-1D-myo-inositol(1-) => 1,2-diacyl-sn-glycerol + inositol phosphorylceramide, ceramide-1 (24C)  (endoplasmic reticulum)